One subsystem of ecModel (SysBioChalmers/EnzymeConstrained_humanModels), a genome-scale metabolic model of Homo sapiens: 7 reactions and 19 genes.
The model file names no subsystems; reactions are grouped by the subsystem or pathway that their identifiers have in BiGG, VMH, KEGG or MetaCyc, so a group may be only a fragment of its pathway.

1. HMR_3866
   3-sulfinylpyruvic acid + H2O => pyruvate + sulfite  (mitochondria)
   Genes: CA12 or CA2 or CA9 or CA14 or CA6 or NAE1 or CA3 or CA4 or CA7 or CA5B or CA8 or CA13

2. (No1)
   3-sulfinoalanine [cytosol] + AKG [cytosol] + 8.62664e-07 prot_P17174 [extracellular] => 3-sulfinylpyruvic acid [cytosol] + glutamate [cytosol]
   Genes: GOT1

3. (No1)
   SAM [cytosol] + THF [cytosol] + 5.00801e-05 prot_P50135 [extracellular] => 5-methyl-THF [cytosol] + SAH [cytosol]
   Genes: HNMT

4. (arm)
   H2O + PAP => pmet_HMR_4084  (cytosol)
   Genes: BPNT2 or BPNT1

5. (arm)
   H2O + PAPS => pmet_HMR_4187  (cytosol)
   Genes: BPNT2 or BPNT1

6. (arm)
   dimethylglycine + SAH => pmet_HMR_4701  (cytosol)
   Genes: SARDH or DMGDH

7. (No1)
   H2O [cytosol] + H2S2O3 [cytosol] + 3.85802e-09 prot_P17516 [extracellular] => H2S [cytosol] + sulfate [cytosol]
   Genes: AKR1C4

Genes: CA12, CA2, CA9, CA14, CA6, NAE1, CA3, CA4, CA7, CA5B, CA8, CA13, GOT1, HNMT, BPNT2, BPNT1, SARDH, DMGDH, AKR1C4

Subsystem: Sulfur metabolism